Plant polysaccharide degradation in Salmonella enterica subsp enterica serovar Newport str CVM 19447
Subsystem of AGORA2 Salmonella enterica subsp enterica serovar Newport str CVM 19447, a genome-scale metabolic model of Salmonella enterica subsp enterica serovar Newport str CVM 19447, version 2.01. It holds 6 reactions and 4 genes.

1. UDP-apiose:apigenin 7-O-beta-D-glucoside 2-O-beta-D-apiofuranosyltransferase
   Apigenin 7-O-beta-D-glucoside + UDP-apiose <=> Apigenin 7-O-[beta-D-apiosyl-(1->2)-beta-D-glucoside] + H+ + UDP  (cytosol)
   Genes: SEEN447_RS44270

2. arabinotriose arabinosidase, periplasmatic
   Arabinotriose + 2 H2O => 3 L-arabinose  (periplasm)

3. ATP:L-arabinose 1-phosphotransferase
   L-arabinose + ATP <=> ADP + beta-L-Arabinose 1-phosphate  (cytosol)
   Genes: WP_000143957.1 or SEEN447_RS23760

4. a-galactosidase (melibiose), EC 3.2.1.22
   H2O + Melibiose => D-Galactose + D-glucose  (cytosol)
   Genes: SEEN447_RS39140

5. a-galactosidase (stachyose), EC 3.2.1.22
   H2O + Stachyose <=> D-Galactose + Raffinose  (cytosol)
   Genes: SEEN447_RS39140

6. Raffinose galactohydrolase, EC 3.2.1.22
   H2O + Raffinose => D-Galactose + Sucrose  (cytosol)
   Genes: SEEN447_RS39140